One subsystem of Bacteroides fragilis 638R (maitevs/proyecto_redes), a genome-scale metabolic model of Bacteroides fragilis 638R: 15 reactions.
The model file names no subsystems; reactions are grouped by the subsystem or pathway that their identifiers have in BiGG, VMH, KEGG or MetaCyc, so a group may be only a fragment of its pathway.

1. Beta-galactosidase, mucin-type O-glycans, extracellular, periplasmatic
   F1alpha + Water → Core 6 + D-Galactose  (periplasm)

2. N-acetylglucosaminidase, mucin-type O-glycans, extracellular, periplasmatic
   Core 6 + Water → Tn antigen + N-acetyl-D-glucosamine  (periplasm)

3. N-acetylgalactosaminidase, mucin-type O-glycans, extracellular, periplasmatic
   Tn antigen + Water → Protein-linked serine or threonine residue (O-glycosylation site) + N-acetyl-D-galactosamine  (periplasm)

4. Beta-galactosidase, mucin-type O-glycans, extracellular, periplasmatic
   Core 8 + Water → Tn antigen + D-Galactose  (periplasm)

5. N-acetylgalactosaminidase, mucin-type O-glycans, extracellular, periplasmatic
   Core 5 + Water → Tn antigen + N-acetyl-D-galactosamine  (periplasm)

6. N-acetylgalactosaminidase, mucin-type O-glycans, extracellular, periplasmatic
   Core 7 + Water → Tn antigen + N-acetyl-D-galactosamine  (periplasm)

7. N-acetylglucosaminidase, mucin-type O-glycans, extracellular, periplasmatic
   GlcNAc-alpha-1,4-Core 2 + Water → N-acetyl-D-glucosamine + Core 2  (periplasm)

8. N-acetylglucosaminidase, mucin-type O-glycans, extracellular, periplasmatic
   Core 2 + Water → T antigen (core 1) + N-acetyl-D-glucosamine  (periplasm)

9. Beta-galactosidase, mucin-type O-glycans, extracellular, periplasmatic
   T antigen (core 1) + Water → Tn antigen + D-Galactose  (periplasm)

10. N-acetylglucosaminidase, mucin-type O-glycans, extracellular, periplasmatic
   GlcNAc-alpha-1,4-Core 1 + Water → T antigen (core 1) + N-acetyl-D-glucosamine  (periplasm)

11. N-acetylglucosaminidase, mucin-type O-glycans, extracellular, periplasmatic
   Core 4 + Water → N-acetyl-D-glucosamine + Core 3  (periplasm)

12. N-acetylglucosaminidase, mucin-type O-glycans, extracellular, periplasmatic
   Core 3 + Water → Tn antigen + N-acetyl-D-glucosamine  (periplasm)

13. Sialidase, mucin-type O-glycans, extracellular, periplasmatic
   Water + Sialyl-Tn antigen → Tn antigen + N-acetylneuraminate  (periplasm)

14. Sialidase, mucin-type O-glycans, extracellular, periplasmatic
   Disialyl-T antigen + Water → N-acetylneuraminate + Sialyl-T antigen  (periplasm)

15. Sialidase, mucin-type O-glycans, extracellular, periplasmatic
   Water + Sialyl-T antigen → T antigen (core 1) + N-acetylneuraminate  (periplasm)

Subsystem: O-glycan degradation